189426.0 (lanl/friendlyNets): Phenylalanine, tyrosine and tryptophan biosynthesis
Organism: Paenibacillus odorifer
18 reactions and 20 genes.
The model file names no subsystems; reactions are grouped by the subsystem or pathway that their identifiers have in BiGG, VMH, KEGG or MetaCyc, so a group may be only a fragment of its pathway.

reaction | equation | compartment | EC | gene rule | PMID
rxn01739_c0: ATP:shikimate 3-phosphotransferase | Shikimate + ATP → 3-phosphoshikimate + ADP + H+ | cytosol | 2.7.1.71 | AIQ73925.1 | -
rxn02476_c0: Phosphoenolpyruvate:3-phosphoshikimate 5-O-(1-carboxyvinyl)-transferase | Phosphoenolpyruvate + 3-phosphoshikimate ⇌ Phosphate + 5-O--1-Carboxyvinyl-3-phosphoshikimate | cytosol | 2.5.1.19 | AIQ73927.1 | -
rxn01255_c0: 5-O-(1-Carboxyvinyl)-3-phosphoshikimate phosphate-lyase (chorismate-forming) | 5-O--1-Carboxyvinyl-3-phosphoshikimate → Phosphate + Chorismate | cytosol | 4.2.3.5 | AIQ75471.1 or AIQ74185.1 | -
rxn00727_c0: Chorismate pyruvate-lyase (amino-accepting) | Chorismate + L-Glutamine → Anthranilate + Pyruvate + L-Glutamate + H+ | cytosol | 4.1.3.27 | AIQ75468.1 and AIQ71868.1 | -
rxn00791_c0: N-(5-Phospho-D-ribosyl)anthranilate:pyrophosphate phosphoribosyl-transferase | Anthranilate + PRPP → PPi + H+ + N-5-phosphoribosyl-anthranilate | cytosol | 2.4.2.18 | AIQ75467.1 | -
rxn02508_c0: N-(5-Phospho-beta-D-ribosyl)anthranilate ketol-isomerase | N-5-phosphoribosyl-anthranilate ⇌ 1-(2-carboxyphenylamino)-1-deoxyribulose 5-phosphate | cytosol | 5.3.1.24 | AIQ75465.1 | -
rxn02507_c0: 1-(2-Carboxyphenylamino)-1-deoxy-D-ribulose-5-phosphate carboxy-lyase(cyclizing) | H+ + 1-(2-carboxyphenylamino)-1-deoxyribulose 5-phosphate → H2O + CO2 + Indoleglycerol phosphate | cytosol | 4.1.1.48 | AIQ75466.1 | -
rxn01682_c0: (1S,2R)-1-C-(indol-3-yl)glycerol 3-phosphate D-glyceraldehyde-3-phosphate-lyase | Indoleglycerol phosphate ⇌ Glyceraldehyde3-phosphate + indol | cytosol | 4.1.2.8, 4.2.1.20 | AIQ75464.1 and AIQ75463.1 | -
rxn00474_c0: L-serine hydro-lyase (adding indole; L-tryptophan-forming) | L-Serine + indol → L-Tryptophan + H2O | cytosol | 4.2.1.122, 4.2.1.20 | AIQ75464.1 and AIQ75463.1 | -
rxn01256_c0: Chorismate pyruvatemutase | Chorismate → Prephenate | cytosol | 5.4.99.5 | AIQ76573.1 or AIQ75469.1 or AIQ76138.1 | -
rxn01268_c0: Prephenate:NAD+ oxidoreductase(decarboxylating) | Prephenate + NAD → p-hydroxyphenylpyruvate + NADH + CO2 | cytosol | 1.3.1.12 | AIQ75461.1 or AIQ73927.1 | -
rxn01269_c0: Prephenate:NADP+ oxidoreductase(decarboxylating) | NADP + Prephenate → NADPH + CO2 + p-hydroxyphenylpyruvate | cytosol | 1.3.1.13 | AIQ75461.1 | -
rxn01000_c0: prephenate hydro-lyase (decarboxylating; phenylpyruvate-forming) | H+ + Prephenate → Phenylpyruvate + H2O + CO2 | cytosol | 4.2.1.51, 4.2.1.91 | AIQ76573.1 or AIQ76138.1 | -
rxn00726_c0: chorismate pyruvate-lyase (amino-accepting; anthranilate-forming) | NH3 + Chorismate → H2O + Pyruvate + H+ + Anthranilate | cytosol | 4.1.3.27 | AIQ75468.1 and AIQ71868.1 | -
rxn01740_c0: Shikimate:NADP+ 3-oxidoreductase | NADP + Shikimate ⇌ 3-Dehydroshikimate + NADPH + H+ | cytosol | 1.1.1.25, 1.1.1.282 | AIQ73125.1 | -
rxn01332_c0: Phosphoenolpyruvate:D-erythrose-4-phosphate C-(1-carboxyvinyl)transferase (phosphate hydrolysing, 2-carboxy-2-oxoethyl-forming) | H2O + Phosphoenolpyruvate + D-Erythrose4-phosphate → Phosphate + DAHP | cytosol | 2.5.1.54, 4.1.2.15 | AIQ73293.1 or AIQ76573.1 | -
rxn02212_c0: 2-Dehydro-3-deoxy-D-arabino-heptonate 7-phosphate phosphate-lyase (cyclyzing) | DAHP → 5-Dehydroquinate + Phosphate | cytosol | 4.2.3.4 | AIQ76562.1 or AIQ75470.1 | -
rxn02213_c0: 3-Dehydroquinate hydro-lyase | 5-Dehydroquinate → H2O + 3-Dehydroshikimate | cytosol | 4.2.1.10 | AIQ72515.1 | -